Pyrimidine synthesis in Staphylococcus aureus subsp aureus CIG1750
Subsystem of AGORA2 Staphylococcus aureus subsp aureus CIG1750, a genome-scale metabolic model of Staphylococcus aureus subsp aureus CIG1750, version 2.01. It holds 23 reactions and 14 genes.

1. Carbamoyl-Phosphate Synthase (Glutamine-Hydrolysing), EC 6.3.5.5
   2 ATP + L-glutamine + Water + Bicarbonate => 2 ADP + Carbamoyl phosphate + L-glutamate + 2 proton + hydrogenphosphate  (cytosol)
   Genes: 931439.3.1659_4.peg or 931439.3.1660_1.peg
   Rhea 18636; KEGG R00575; MetaNetX MNXR96485

2. aspartate carbamoyltransferase, EC 2.1.3.2
   L-aspartate + Carbamoyl phosphate => N-Carbamoyl-L-aspartate + proton + hydrogenphosphate  (cytosol)
   Genes: 931439.3.1657_5.peg
   Rhea 20016; KEGG R01397; MetaNetX MNXR96080

3. Dihydroorotase, EC 3.5.2.3
   (S)-dihydroorotate + Water <=> N-Carbamoyl-L-aspartate + proton  (cytosol)
   Genes: 931439.3.1658_6.peg
   Rhea 24299; KEGG R01993; MetaNetX MNXR97428

4. CTP Synthase (Glutamine), EC 6.3.4.2
   ATP + L-glutamine + Water + UTP => ADP + CTP + L-glutamate + 2 proton + hydrogenphosphate  (cytosol)
   Genes: 931439.3.2805_19.peg
   Rhea 26429; KEGG R00573; MetaNetX MNXR96945

5. dihydoorotic acid dehydrogenase (quinone8), EC 1.3.5.2
   (S)-dihydroorotate + Ubiquinone-8 => Orotate + Ubiquinol-8  (cytosol)
   Genes: 931439.3.435_12.peg
   MetaNetX MNXR68704

6. Orotidine-5-phosphate pyrophosphate phosphoribosyltransferase, EC 2.4.2.10
   Orotate + 5-Phospho-alpha-D-ribose 1-diphosphate => Orotidine 5-phosphate + Diphosphate  (cytosol)
   Genes: 931439.3.1662_13.peg
   MetaNetX MNXR69599

7. Orotidine-5-Phosphate Decarboxylase, EC 4.1.1.23
   proton + Orotidine 5-phosphate => Carbon dioxide + UMP  (cytosol)
   Genes: 931439.3.1661_14.peg
   Rhea 11599; KEGG R00965; MetaNetX MNXR102190

8. dihydroorotic acid (menaquinone-8), EC 1.3.5.2
   (S)-dihydroorotate + Menaquinone 8 => Menaquinol 8 + Orotate  (cytosol)
   Genes: 931439.3.435_12.peg
   MetaNetX MNXR26702

9. Uridine Kinase (ATP:Uridine), EC 2.7.1.213, 2.7.1.48
   ATP + Uridine => ADP + proton + UMP  (cytosol)
   Genes: DH54_RS15900
   KEGG R00964; MetaNetX MNXR105162

10. cytidine kinase (dCTP:Cytidine), EC 2.7.1.48
   Cytidine + dCTP => CMP + dCDP + proton  (cytosol)
   Genes: DH54_RS15900
   MetaNetX MNXR73903

11. cytidine kinase (dUTP:Cytidine), EC 2.7.1.48
   Cytidine + dUTP => CMP + dUDP + proton  (cytosol)
   Genes: DH54_RS15900
   MetaNetX MNXR73904

12. cytidine kinase (dATP:Cytidine), EC 2.7.1.48
   Cytidine + dATP => CMP + dADP + proton  (cytosol)
   Genes: DH54_RS15900
   MetaNetX MNXR59265

13. cytidine kinase (dGTP:Cytidine), EC 2.7.1.48
   Cytidine + dGTP => CMP + dGDP + proton  (cytosol)
   Genes: DH54_RS15900
   MetaNetX MNXR73843

14. cytidine kinase (dTTP:Cytidine), EC 2.7.1.48
   Cytidine + dTTP => CMP + dTDP + proton  (cytosol)
   Genes: DH54_RS15900
   MetaNetX MNXR73844

15. uridine kinase (GTP:Uridine), EC 2.7.1.48
   GTP + Uridine => GDP + proton + UMP  (cytosol)
   Genes: DH54_RS15900
   KEGG R00968; MetaNetX MNXR105163

16. uridine kinase (ITP:Uridine), EC 2.7.1.48
   ITP(3-) + Uridine => proton + IDP(3-) + UMP  (cytosol)
   Genes: DH54_RS15900
   KEGG R00970; MetaNetX MNXR105164

17. uridine kinase (UTP:Uridine), EC 2.7.1.48
   Uridine + UTP => proton + UDP + UMP  (cytosol)
   Genes: DH54_RS15900
   MetaNetX MNXR73712

18. uridine kinase (dCTP:Uridine), EC 2.7.1.48
   dCTP + Uridine => dCDP + proton + UMP  (cytosol)
   Genes: DH54_RS15900
   MetaNetX MNXR73895

19. uridine kinase (dUTP:Uridine), EC 2.7.1.48
   dUTP + Uridine => dUDP + proton + UMP  (cytosol)
   Genes: DH54_RS15900
   MetaNetX MNXR73896

20. uridine kinase (dATP:Uridine), EC 2.7.1.48
   dATP + Uridine => dADP + proton + UMP  (cytosol)
   Genes: DH54_RS15900
   MetaNetX MNXR59266

21. uridine kinase (dGTP:Uridine), EC 2.7.1.48
   dGTP + Uridine => dGDP + proton + UMP  (cytosol)
   Genes: DH54_RS15900
   MetaNetX MNXR73814

22. uridine kinase (dTTP:Uridine), EC 2.7.1.48
   dTTP + Uridine => dTDP + proton + UMP  (cytosol)
   Genes: DH54_RS15900
   MetaNetX MNXR73845

23. yUMP synthetase, EC 4.2.1.70
   alpha-D-Ribose 5-phosphate + uracil <=> Water + Pseudouridine 5-phosphate  (cytosol)
   Genes: (DH54_RS05365 and DH54_RS13335) or (DH54_RS12960 and unknown genes and DH54_RS16635 and DH54_RS15335 and unknown gene)
   MetaNetX MNXR70083

Genes: 931439.3.1657_5.peg, 931439.3.1659_4.peg, 931439.3.1660_1.peg, 931439.3.2805_19.peg, 931439.3.435_12.peg, 931439.3.1658_6.peg, 931439.3.1661_14.peg, 931439.3.1662_13.peg, DH54_RS15900, DH54_RS05365, DH54_RS13335, DH54_RS12960, DH54_RS16635, DH54_RS15335